Pathway: Vitamin B6 metabolism - Methanosarcina mazei Go1
KEGG pathway mma00750
Organism: Methanosarcina mazei Go1 (Prokaryotes > Archaea > Methanobacteriota > Methanosarcina)
Derived from the reference map by orthology, which does not show that the pathway is active here.
Class: Metabolism > Metabolism of cofactors and vitamins

Reactions
* 2-Oxo-3-hydroxy-4-phosphobutanoate <=> O-Phospho-4-hydroxy-L-threonine. O-Phospho-4-hydroxy-L-threonine + 2-Oxoglutarate <=> 2-Oxo-3-hydroxy-4-phosphobutanoate + L-Glutamate (R05085, EC 2.6.1.52). Catalysed by phosphoserine aminotransferase: MM_2911.
* D-Ribose 5-phosphate + D-Glyceraldehyde 3-phosphate + L-Glutamine => Pyridoxal phosphate. D-Ribose 5-phosphate + D-Glyceraldehyde 3-phosphate + L-Glutamine <=> Pyridoxal phosphate + L-Glutamate + 3 H2O + Orthophosphate (R10089, EC 4.3.3.6). Catalysed by pyridoxal 5'-phosphate synthase pdxS subunit: MM_2432; pyridoxal 5'-phosphate synthase pdxT subunit: MM_2433.
* O-Phospho-4-hydroxy-L-threonine => 4-Hydroxy-L-threonine. O-Phospho-4-hydroxy-L-threonine + H2O <=> 4-Hydroxy-L-threonine + Orthophosphate (R05086, EC 4.2.3.1). Catalysed by threonine synthase: MM_0282.

Modules complete in this genome
* Pyridoxal phosphate biosynthesis, R5P + glyceraldehyde-3P + glutamine => pyridoxal-P (M00916)
